One subsystem of iY75_1357 (pascalaldo/bigg_models_data), a genome-scale metabolic model of an organism or community that the file does not name: 28 reactions and 34 genes.

1. aconitate isomerase (spontaneous), EC 5.3.3.7
   trans-Aconitate <-> cis-Aconitate  (cytosol)
   Genes: none (spontaneous)

2. Trans-aconitate methyltransferase, EC 2.1.1.144
   trans-Aconitate + S-Adenosyl-L-methionine -> E-3-carboxy-2-pentenedioate 6-methyl ester + S-Adenosyl-L-homocysteine  (cytosol)
   Genes: Y75_p1494

3. apolipoprotein N-acyltransferase (phosphatidylethanolamine, periplasm)
   applipoprotein + phosphatidylethanolamine (dihexadecanoyl, n-C16:0) -> lipoprotein + 2-Acyl-sn-glycero-3-phosphoethanolamine (n-C16:0)  (periplasm)
   Genes: Y75_p0647 and Y75_p1652

4. apolipoprotein N-acyltransferase (phosphatidylglycerol, periplasm)
   applipoprotein + Phosphatidylglycerol (dihexadecanoyl, n-C16:0) -> lipoprotein + 2-Acyl-sn-glycero-3-phosphoglycerol (n-C16:0)  (periplasm)
   Genes: Y75_p0647 and Y75_p1652

5. ATP maintenance requirement, EC 3.6.1.15, 3.6.1.3, 3.6.1.5
   ATP + H2O -> Phosphate + ADP + H+  (cytosol)

6. catalase, EC 1.11.1.21, 1.11.1.6
   2 Hydrogen peroxide -> 2 H2O + O2  (cytosol)
   Genes: Y75_p1707 or Y75_p3245 Closed in the default model.

7. Carbamate kinase, EC 2.7.2.2
   Ammonium + CO2 + ATP <-> Carbamoyl phosphate + ADP + 2 H+  (cytosol)
   Genes: Y75_p0507 or Y75_p0313 or Y75_p2807

8. choline dehydrogenase, EC 1.1.1, 1.1.1.1
   Choline + NAD+ -> Betaine aldehyde + NADH + H+  (cytosol)
   Genes: Y75_p0301

9. betaine-aldehyde dehydrogenase, EC 1.2.1.8
   Betaine aldehyde + NAD+ + H2O -> Glycine betaine + NADH + 2 H+  (cytosol)
   Genes: Y75_p0302

10. betaine-aldehyde dehydrogenase, EC 1.2.1.8
   Betaine aldehyde + NADP+ + H2O -> Glycine betaine + NADPH + 2 H+  (cytosol)
   Genes: Y75_p0302

11. Cyanide sulfurtransferase, EC 2.8.1.1
   Hydrogen cyanide + Thiosulfate -> Thiocyanate + Sulfite + H+  (cytosol)
   Genes: Y75_p3752

12. DsbA protein reoxidation reaction (aerobic)
   periplasmic protein disulfide isomerase I (reduced) [periplasm] + Ubiquinone-8 [cytosol] -> Ubiquinol-8 [cytosol] + periplasmic protein disulfide isomerase I (oxidized) [periplasm]
   Genes: Y75_p3325 and Y75_p1157

13. DsbA protein reoxidation reaction (anaerobic)
   periplasmic protein disulfide isomerase I (reduced) [periplasm] + Menaquinone 8 [cytosol] -> Menaquinol 8 [cytosol] + periplasmic protein disulfide isomerase I (oxidized) [periplasm]
   Genes: Y75_p3325 and Y75_p1157

14. DsbC:glutathione thiotransferase
   2 Reduced glutathione + protein disulfide isomerase II (oxidized) -> Oxidized glutathione + protein disulfide isomerase II (reduced)  (periplasm)
   Genes: Y75_p2825

15. DsbD reductase
   Reduced thioredoxin + fused thiol:disulfide interchange protein (oxidized) -> Oxidized thioredoxin + fused thiol:disulfide interchange protein (reduced)  (cytosol)
   Genes: (Y75_p4023 and Y75_p2535) or (Y75_p4023 and Y75_p3394)

16. DsbG:glutathione thiotransferase
   2 Reduced glutathione + periplasmic disulfide isomerase/thiol-disulphide oxidase (oxidized) -> Oxidized glutathione + periplasmic disulfide isomerase/thiol-disulphide oxidase (reduced)  (periplasm)
   Genes: Y75_p0594

17. flavodoxin reductase (NADPH)
   2 flavodoxin semi oxidized + NADPH -> NADP+ + 2 Flavodoxin reduced + H+  (cytosol)
   Genes: (Y75_p0663 and Y75_p3263) or (Y75_p2827 and Y75_p3263)

18. glutaredoxin reductase, EC 1.8.4.2
   2 Reduced glutathione + glutaredoxin (oxidized) -> Oxidized glutathione + glutaredoxin (reduced)  (cytosol)
   Genes: Y75_p1034 or Y75_p3564 or Y75_p1631 or Y75_p0822

19. glutathione peridoxase, EC 1.11.1.9
   Hydrogen peroxide + 2 Reduced glutathione -> Oxidized glutathione + 2 H2O  (cytosol)
   Genes: Y75_p1685

20. HCO3 equilibration reaction, EC 4.2.1.1
   CO2 + H2O <-> Bicarbonate + H+  (cytosol)
   Genes: Y75_p0123 or Y75_p0328

21. oxamate transcarbamoylase, EC 2.1.3.5
   Oxalureate + Phosphate -> Oxamate + Carbamoyl phosphate  (cytosol)

22. Phosphonate hydrogenase (periplasm)
   Phosphonate + H2O -> H2 + Phosphate  (periplasm)
   Genes: Y75_p0372

23. Selenophosphate synthase, EC 2.7.9.3
   Selenide + ATP + H2O -> AMP + Selenophosphate + Phosphate  (cytosol)
   Genes: Y75_p1739

24. superoxide dismutase, EC 1.15.1.1
   2 Superoxide anion + 2 H+ -> Hydrogen peroxide + O2  (cytosol)
   Genes: Y75_p3278 or Y75_p1633 Closed in the default model.

25. superoxide dismutase, EC 1.15.1.1
   2 H+ + 2 Superoxide anion -> O2 + Hydrogen peroxide  (periplasm)
   Genes: Y75_p1623 Closed in the default model.

26. hydrogen peroxide reductase (thioredoxin), EC 1.11.1.15, 1.11.1.16
   Hydrogen peroxide + Reduced thioredoxin -> 2 H2O + Oxidized thioredoxin  (cytosol)
   Genes: (Y75_p2433 and Y75_p3394) or (Y75_p2433 and Y75_p2535) or Y75_p1685

27. uricase, EC 1.7.3.3
   Urate + 2 H2O + O2 -> CO2 + Allantoin + Hydrogen peroxide  (cytosol)

28. flavodoxin reductase NADPH, EC 1.19.1.1, 1.19.1.
   flavodoxin-oxidized + NADPH + H+ -> NADP+ + flavodoxin-reduced  (cytosol)
   Genes: (Y75_p0663 and Y75_p3263) or (Y75_p2827 and Y75_p3263)

Genes: Y75_p1494, Y75_p0647, Y75_p1652, Y75_p0302, Y75_p1707, Y75_p3245, Y75_p0507, Y75_p0313, Y75_p2807, Y75_p0301, Y75_p3752, Y75_p3325, Y75_p1157, Y75_p2825, Y75_p4023, Y75_p2535, Y75_p3394, Y75_p0594, Y75_p0663, Y75_p3263, Y75_p2827, Y75_p1034, Y75_p3564, Y75_p1631, Y75_p0822, Y75_p1685, Y75_p0123, Y75_p0328, Y75_p0372, Y75_p1739, Y75_p3278, Y75_p1633, Y75_p1623, Y75_p2433

Subsystem: Unassigned